D-Glutamine and D-glutamate metabolism in Chamaesiphon minutus PCC 6605
Subsystem of Path2Models BMID000000142669, a genome-scale metabolic model of Chamaesiphon minutus PCC 6605. It holds 7 reactions and 10 genes.
The model assigns no subsystems; reactions are grouped by the KEGG pathway of their KEGG reaction, so a group may be only a fragment of its pathway. Arrows are two-way because the pipeline did not curate directions.

1. L-Glutamine amidohydrolase (MNXR32746_i), EC 1.4.1.13, 1.4.7.1, 3.5.1.2, 3.5.1.38, 4.3.3.6, 6.3.5.4, 6.3.5.5
   H2O + L-glutamine zwitterion <-> NH4(+) + L-glutamate  (intracellular)
   Genes: Cha6605_2149 or Cha6605_0263 or Cha6605_0354 or Cha6605_2541 or Cha6605_5284
   KEGG R00256

2. glutamate racemase (MNXR31606_i), EC 5.1.1.3
   L-glutamate <-> D-glutamate  (intracellular)
   Genes: Cha6605_4131
   KEGG R00260

3. UDP-N-acetylmuramoyl-L-alanine:D-glutamate ligase(ADP-forming) (MNXR5205_i), EC 6.3.2.9
   H(+) + ADP + phosphate + UDP-N-acetylmuramoyl-L-alanyl-D-glutamate(4-) <-> UDP-N-acetylmuramoyl-L-alaninate(3-) + ATP + D-glutamate  (intracellular)
   Genes: Cha6605_0164
   KEGG R02783

4. D-Glutamine amidohydrolase (MNXR6613_i), EC 3.5.1.2, 3.5.1.35, 3.5.1.38
   NH4(+) + D-glutamate <-> D-glutamine + H2O  (intracellular)
   Genes: Cha6605_2149
   KEGG R01579

5. UDP-N-acetylmuramate:L-alanine ligase (ADP-forming) (MNXR55986_i), EC 6.3.2.8
   H(+) + UDP-N-acetylmuramoyl-L-alaninate(3-) + ADP + phosphate <-> ATP + L-alanine zwitterion + UDP-N-acetyl-alpha-D-muramate  (intracellular)
   Genes: Cha6605_4737
   KEGG R03193

6. L-glutamate:NAD+ oxidoreductase (deaminating) (MNXR32818_i), EC 1.4.1.2, 1.4.1.3, 1.4.1.4
   H2O + NAD(+) + L-glutamate <-> H(+) + NADH(2-) + NH4(+) + 2-oxoglutarate  (intracellular)
   Genes: Cha6605_0125 or Cha6605_4942
   KEGG R00243

7. L-Glutamate:NADP+ oxidoreductase (deaminating) (MNXR33333_i), EC 1.4.1.13, 1.4.1.2, 1.4.1.3, 1.4.1.4
   H2O + NADP(+) + L-glutamate <-> H(+) + NH4(+) + 2-oxoglutarate + NADPH  (intracellular)
   Genes: Cha6605_0125 or Cha6605_4942
   KEGG R00248